# Metabolic pathways - Bordetella bronchialis (part 2 of 8)
KEGG pathway bbro01100
Organism: Bordetella bronchialis (Prokaryotes > Bacteria > Betaproteobacteria > Bordetella)
Genes are placed on KEGG's reference pathway by orthology. The organism may not use every step.

## Valine/isoleucine biosynthesis, pyruvate => valine / 2-oxobutanoate => isoleucine (module M00019, complete in this genome)
1) Pyruvate <=> (S)-2-Acetolactate. (S)-2-Acetolactate + CO2 <=> 2 Pyruvate (R00226, EC 2.2.1.6). Catalysed by acetolactate synthase I/II/III large subunit: BAU06_00430, BAU06_03170, BAU06_05235, BAU06_08610, BAU06_13960, BAU06_14935, BAU06_19195, BAU06_20330; acetolactate synthase I/III small subunit: BAU06_19190.
2) (S)-2-Acetolactate <=> 3-Hydroxy-3-methyl-2-oxobutanoic acid (R05071, EC 1.1.1.86). Catalysed by ketol-acid reductoisomerase: BAU06_19185.
3) 3-Hydroxy-3-methyl-2-oxobutanoic acid => (R)-2,3-Dihydroxy-3-methylbutanoate. (R)-2,3-Dihydroxy-3-methylbutanoate + NADP+ <=> 3-Hydroxy-3-methyl-2-oxobutanoic acid + NADPH + H+ (R04440, EC 1.1.1.86). Catalysed by ketol-acid reductoisomerase: BAU06_19185.
- Alternative to steps 2-3: (S)-2-Acetolactate => (R)-2,3-Dihydroxy-3-methylbutanoate. (R)-2,3-Dihydroxy-3-methylbutanoate + NADP+ <=> (S)-2-Acetolactate + NADPH + H+ (R04439, EC 1.1.1.86). Catalysed by ketol-acid reductoisomerase: BAU06_19185.
4) (R)-2,3-Dihydroxy-3-methylbutanoate <=> 3-Methyl-2-oxobutanoic acid. (R)-2,3-Dihydroxy-3-methylbutanoate <=> 3-Methyl-2-oxobutanoic acid + H2O (R04441, EC 4.2.1.9). Catalysed by dihydroxy-acid dehydratase: BAU06_01840, BAU06_20520.
5) 3-Methyl-2-oxobutanoic acid <=> L-Valine. L-Valine + 2-Oxoglutarate <=> 3-Methyl-2-oxobutanoic acid + L-Glutamate (R01214, EC 2.6.1.42). Catalysed by branched-chain amino acid aminotransferase: BAU06_05550.
6) New starting compound: 2-Oxobutanoate <=> (S)-2-Aceto-2-hydroxybutanoate. Pyruvate + 2-Oxobutanoate <=> (S)-2-Aceto-2-hydroxybutanoate + CO2 (R08648, EC 2.2.1.6). Catalysed by acetolactate synthase I/II/III large subunit: BAU06_00430, BAU06_03170, BAU06_05235, BAU06_08610, BAU06_13960, BAU06_14935, BAU06_19195, BAU06_20330; acetolactate synthase I/III small subunit: BAU06_19190.
7) (S)-2-Aceto-2-hydroxybutanoate <=> (R)-3-Hydroxy-3-methyl-2-oxopentanoate (R05069, EC 1.1.1.86). Catalysed by ketol-acid reductoisomerase: BAU06_19185.
8) (R)-3-Hydroxy-3-methyl-2-oxopentanoate => (R)-2,3-Dihydroxy-3-methylpentanoate. (R)-2,3-Dihydroxy-3-methylpentanoate + NADP+ <=> (R)-3-Hydroxy-3-methyl-2-oxopentanoate + NADPH + H+ (R05068, EC 1.1.1.86). Catalysed by ketol-acid reductoisomerase: BAU06_19185.
9) (R)-2,3-Dihydroxy-3-methylpentanoate <=> (S)-3-Methyl-2-oxopentanoic acid. (R)-2,3-Dihydroxy-3-methylpentanoate <=> (S)-3-Methyl-2-oxopentanoic acid + H2O (R05070, EC 4.2.1.9). Catalysed by dihydroxy-acid dehydratase: BAU06_01840, BAU06_20520.
10) (S)-3-Methyl-2-oxopentanoic acid <=> L-Isoleucine. L-Isoleucine + 2-Oxoglutarate <=> (S)-3-Methyl-2-oxopentanoic acid + L-Glutamate (R02199, EC 2.6.1.42). Catalysed by branched-chain amino acid aminotransferase: BAU06_05550.

## Lysine biosynthesis, succinyl-DAP pathway, aspartate => lysine (module M00016, complete in this genome)
1) L-Aspartate <=> 4-Phospho-L-aspartate. ATP + L-Aspartate <=> ADP + 4-Phospho-L-aspartate (R00480, EC 2.7.2.4). Catalysed by aspartate kinase: BAU06_07175.
2) 4-Phospho-L-aspartate <=> L-Aspartate 4-semialdehyde. L-Aspartate 4-semialdehyde + Orthophosphate + NADP+ <=> 4-Phospho-L-aspartate + NADPH + H+ (R02291, EC 1.2.1.11). Catalysed by aspartate-semialdehyde dehydrogenase: BAU06_09560.
3) L-Aspartate 4-semialdehyde <=> (2S,4S)-4-Hydroxy-2,3,4,5-tetrahydrodipicolinate. L-Aspartate 4-semialdehyde + Pyruvate <=> (2S,4S)-4-Hydroxy-2,3,4,5-tetrahydrodipicolinate + H2O (R10147, EC 4.3.3.7). Catalysed by 4-hydroxy-tetrahydrodipicolinate synthase: BAU06_06555, BAU06_06985, BAU06_10355, BAU06_19620, BAU06_19740, BAU06_21520, BAU06_22010, BAU06_25070.
4) (2S,4S)-4-Hydroxy-2,3,4,5-tetrahydrodipicolinate <=> 2,3,4,5-Tetrahydrodipicolinate. 2,3,4,5-Tetrahydrodipicolinate + NAD+ + H2O <=> (2S,4S)-4-Hydroxy-2,3,4,5-tetrahydrodipicolinate + NADH + H+ (R04198, EC 1.17.1.8). Catalysed by 4-hydroxy-tetrahydrodipicolinate reductase: BAU06_05860. Alternatively: 2,3,4,5-Tetrahydrodipicolinate + NADP+ + H2O <=> (2S,4S)-4-Hydroxy-2,3,4,5-tetrahydrodipicolinate + NADPH + H+ (R04199, EC 1.17.1.8). Catalysed by 4-hydroxy-tetrahydrodipicolinate reductase: BAU06_05860.
5) 2,3,4,5-Tetrahydrodipicolinate <=> N-Succinyl-2-L-amino-6-oxoheptanedioate. Succinyl-CoA + 2,3,4,5-Tetrahydrodipicolinate + H2O <=> CoA + N-Succinyl-2-L-amino-6-oxoheptanedioate (R04365, EC 2.3.1.117). Catalysed by 2,3,4,5-tetrahydropyridine-2,6-dicarboxylate N-succinyltransferase: BAU06_16170.
6) N-Succinyl-2-L-amino-6-oxoheptanedioate <=> N-Succinyl-LL-2,6-diaminoheptanedioate. N-Succinyl-LL-2,6-diaminoheptanedioate + 2-Oxoglutarate <=> N-Succinyl-2-L-amino-6-oxoheptanedioate + L-Glutamate (R04475, EC 2.6.1.17). Catalysed by acetylornithine/N-succinyldiaminopimelate aminotransferase: BAU06_00505; N-succinyldiaminopimelate aminotransferase: BAU06_16165.
7) N-Succinyl-LL-2,6-diaminoheptanedioate <=> LL-2,6-Diaminoheptanedioate. N-Succinyl-LL-2,6-diaminoheptanedioate + H2O <=> Succinate + LL-2,6-Diaminoheptanedioate (R02734, EC 3.5.1.18). Catalysed by succinyl-diaminopimelate desuccinylase: BAU06_13970, BAU06_16175.
8) LL-2,6-Diaminoheptanedioate <=> meso-2,6-Diaminoheptanedioate (R02735, EC 5.1.1.7). Catalysed by diaminopimelate epimerase: BAU06_24525.
9) meso-2,6-Diaminoheptanedioate <=> L-Lysine. meso-2,6-Diaminoheptanedioate <=> L-Lysine + CO2 (R00451, EC 4.1.1.20). Catalysed by diaminopimelate decarboxylase: BAU06_25380.

## Histidine biosynthesis, PRPP => histidine (module M00026, complete in this genome)
1) 5-Phospho-alpha-D-ribose 1-diphosphate <=> 1-(5-Phospho-D-ribosyl)-ATP. 1-(5-Phospho-D-ribosyl)-ATP + Diphosphate <=> ATP + 5-Phospho-alpha-D-ribose 1-diphosphate (R01071, EC 2.4.2.17). Catalysed by ATP phosphoribosyltransferase: BAU06_00860; ATP phosphoribosyltransferase regulatory subunit: BAU06_08835.
2) 1-(5-Phospho-D-ribosyl)-ATP <=> Phosphoribosyl-AMP. 1-(5-Phospho-D-ribosyl)-ATP + H2O <=> Phosphoribosyl-AMP + Diphosphate (R04035, EC 3.6.1.31). Catalysed by phosphoribosyl-ATP pyrophosphohydrolase: BAU06_00820.
3) Phosphoribosyl-AMP <=> 5-(5-Phospho-D-ribosylaminoformimino)-1-(5-phosphoribosyl)-imidazole-4-carboxamide. Phosphoribosyl-AMP + H2O <=> 5-(5-Phospho-D-ribosylaminoformimino)-1-(5-phosphoribosyl)-imidazole-4-carboxamide (R04037, EC 3.5.4.19). Catalysed by phosphoribosyl-AMP cyclohydrolase: hisI (BAU06_00825).
4) 5-(5-Phospho-D-ribosylaminoformimino)-1-(5-phosphoribosyl)-imidazole-4-carboxamide <=> N-(5'-Phospho-D-1'-ribulosylformimino)-5-amino-1-(5''-phospho-D-ribosyl)-4-imidazolecarboxamide (R04640, EC 5.3.1.16). Catalysed by phosphoribosylformimino-5-aminoimidazole carboxamide ribotide isomerase: BAU06_00835.
5) N-(5'-Phospho-D-1'-ribulosylformimino)-5-amino-1-(5''-phospho-D-ribosyl)-4-imidazolecarboxamide <=> D-erythro-1-(Imidazol-4-yl)glycerol 3-phosphate. N-(5'-Phospho-D-1'-ribulosylformimino)-5-amino-1-(5''-phospho-D-ribosyl)-4-imidazolecarboxamide + L-Glutamine <=> D-erythro-1-(Imidazol-4-yl)glycerol 3-phosphate + 1-(5'-Phosphoribosyl)-5-amino-4-imidazolecarboxamide + L-Glutamate (R04558, EC 4.3.2.10). Catalysed by imidazole glycerol-phosphate synthase subunit HisF: BAU06_00830; imidazole glycerol-phosphate synthase subunit HisH: BAU06_00840.
6) D-erythro-1-(Imidazol-4-yl)glycerol 3-phosphate <=> 3-(Imidazol-4-yl)-2-oxopropyl phosphate. D-erythro-1-(Imidazol-4-yl)glycerol 3-phosphate <=> 3-(Imidazol-4-yl)-2-oxopropyl phosphate + H2O (R03457, EC 4.2.1.19). Catalysed by imidazoleglycerol-phosphate dehydratase: BAU06_00845.
7) 3-(Imidazol-4-yl)-2-oxopropyl phosphate <=> L-Histidinol phosphate. L-Histidinol phosphate + 2-Oxoglutarate <=> 3-(Imidazol-4-yl)-2-oxopropyl phosphate + L-Glutamate (R03243, EC 2.6.1.9). Catalysed by histidinol-phosphate aminotransferase: BAU06_00850, BAU06_08810, BAU06_17930.
8) L-Histidinol phosphate <=> L-Histidinol. Reaction R03013. No gene is listed for this step.
9) L-Histidinol <=> L-Histidinal. L-Histidinol + NAD+ <=> L-Histidinal + NADH + H+ (R03012, EC 1.1.1.23). Catalysed by histidinol dehydrogenase: BAU06_00855.
10) L-Histidinal <=> L-Histidine. L-Histidinal + H2O + NAD+ <=> L-Histidine + NADH + H+ (R01163, EC 1.1.1.23). Catalysed by histidinol dehydrogenase: BAU06_00855.

## Gluconeogenesis, oxaloacetate => fructose-6P (module M00003, complete in this genome)
1) Oxaloacetate <=> Phosphoenolpyruvate. GTP + Oxaloacetate <=> GDP + Phosphoenolpyruvate + CO2 (R00431, EC 4.1.1.32). Catalysed by phosphoenolpyruvate carboxykinase (GTP): BAU06_10645. Alternatively: ITP + Oxaloacetate <=> IDP + Phosphoenolpyruvate + CO2 (R00726, EC 4.1.1.32). Catalysed by phosphoenolpyruvate carboxykinase (GTP): BAU06_10645.
2) Phosphoenolpyruvate <=> 2-Phospho-D-glycerate. 2-Phospho-D-glycerate <=> Phosphoenolpyruvate + H2O (R00658, EC 4.2.1.11). Catalysed by enolase 1/2/3: BAU06_04315, BAU06_08170.
3) 2-Phospho-D-glycerate <=> 3-Phospho-D-glycerate (R01518, EC 5.4.2.11). Catalysed by 2,3-bisphosphoglycerate-dependent phosphoglycerate mutase: gpmA (BAU06_23985); 2,3-bisphosphoglycerate-dependent phosphoglycerate mutase: BAU06_06205.
4) 3-Phospho-D-glycerate <=> 3-Phospho-D-glyceroyl phosphate. ATP + 3-Phospho-D-glycerate <=> ADP + 3-Phospho-D-glyceroyl phosphate (R01512, EC 2.7.2.3). Catalysed by phosphoglycerate kinase: BAU06_04920.
5) 3-Phospho-D-glyceroyl phosphate <=> D-Glyceraldehyde 3-phosphate. D-Glyceraldehyde 3-phosphate + Orthophosphate + NAD+ <=> 3-Phospho-D-glyceroyl phosphate + NADH + H+ (R01061, EC 1.2.1.12). Catalysed by glyceraldehyde 3-phosphate dehydrogenase (phosphorylating): BAU06_04915.
6) D-Glyceraldehyde 3-phosphate <=> Glycerone phosphate (R01015, EC 5.3.1.1). Catalysed by triosephosphate isomerase (TIM): BAU06_19030.
7) Glycerone phosphate + D-Glyceraldehyde 3-phosphate <=> D-Fructose 1,6-bisphosphate. D-Fructose 1,6-bisphosphate <=> Glycerone phosphate + D-Glyceraldehyde 3-phosphate (R01068, EC 4.1.2.13). Catalysed by fructose-bisphosphate aldolase, class II: BAU06_05100.
8) D-Fructose 1,6-bisphosphate <=> D-Fructose 6-phosphate. D-Fructose 1,6-bisphosphate + H2O <=> D-Fructose 6-phosphate + Orthophosphate (R00762, EC 3.1.3.11). Catalysed by fructose-1,6-bisphosphatase I: BAU06_16745.

## Heme biosynthesis, plants and bacteria, glutamate => heme (module M00121, complete in this genome)
1) L-Glutamate <=> L-Glutamyl-tRNA(Glu). tRNA(Glu) + L-Glutamate + ATP <=> L-Glutamyl-tRNA(Glu) + Diphosphate + AMP (R05578, EC 6.1.1.17). Catalysed by glutamyl-tRNA synthetase: BAU06_22570.
2) L-Glutamyl-tRNA(Glu) <=> (S)-4-Amino-5-oxopentanoate. L-Glutamyl-tRNA(Glu) + NADPH + H+ <=> (S)-4-Amino-5-oxopentanoate + tRNA(Glu) + NADP+ (R04109, EC 1.2.1.70). Catalysed by glutamyl-tRNA reductase: BAU06_23735.
3) (S)-4-Amino-5-oxopentanoate <=> 5-Aminolevulinate. 5-Aminolevulinate <=> (S)-4-Amino-5-oxopentanoate (R02272, EC 5.4.3.8). Catalysed by glutamate-1-semialdehyde 2,1-aminomutase: BAU06_22765.
4) 5-Aminolevulinate <=> Porphobilinogen. 2 5-Aminolevulinate <=> Porphobilinogen + 2 H2O (R00036, EC 4.2.1.24). Catalysed by porphobilinogen synthase: BAU06_25405.
5) Porphobilinogen <=> Hydroxymethylbilane. 4 Porphobilinogen + H2O <=> Hydroxymethylbilane + 4 Ammonia (R00084, EC 2.5.1.61). Catalysed by hydroxymethylbilane synthase: BAU06_09100.
6) Hydroxymethylbilane <=> Uroporphyrinogen III. Hydroxymethylbilane <=> Uroporphyrinogen III + H2O (R03165, EC 4.2.1.75). Catalysed by uroporphyrinogen-III synthase: BAU06_09105.
7) Uroporphyrinogen III <=> Coproporphyrinogen III. Uroporphyrinogen III <=> Coproporphyrinogen III + 4 CO2 (R03197, EC 4.1.1.37). Catalysed by uroporphyrinogen decarboxylase: BAU06_23610.
8) Coproporphyrinogen III <=> Protoporphyrinogen IX. Coproporphyrinogen III + Oxygen <=> Protoporphyrinogen IX + 2 CO2 + 2 H2O (R03220, EC 1.3.3.3). Catalysed by coproporphyrinogen III oxidase: BAU06_16815.
9) Protoporphyrinogen IX <=> Protoporphyrin. Reaction R03222 or R09489 or R12605. No gene is listed for this step.
10) Protoporphyrin <=> Heme. Protoporphyrin + Fe2+ <=> Heme + 2 H+ (R00310, EC 4.98.1.1). Catalysed by protoporphyrin/coproporphyrin ferrochelatase: BAU06_05890.

## Deoxyribonucleotide biosynthesis, ADP/GDP/CDP/UDP => dATP/dGTP/dCTP/dUTP (module M00053, complete in this genome)
1) ADP <=> dADP. dADP + Thioredoxin disulfide + H2O <=> Thioredoxin + ADP (R02017, EC 1.17.4.1). Catalysed by ribonucleoside-diphosphate reductase alpha chain: BAU06_22595; ribonucleoside-diphosphate reductase beta chain: BAU06_22600.
2) dADP <=> dATP. ATP + dADP <=> ADP + dATP (R01137, EC 2.7.4.6). Catalysed by nucleoside-diphosphate kinase: BAU06_08770.
3) New starting compound: GDP <=> dGDP. dGDP + Thioredoxin disulfide + H2O <=> GDP + Thioredoxin (R02019, EC 1.17.4.1). Catalysed by ribonucleoside-diphosphate reductase alpha chain: BAU06_22595; ribonucleoside-diphosphate reductase beta chain: BAU06_22600.
4) dGDP <=> dGTP. ATP + dGDP <=> ADP + dGTP (R01857, EC 2.7.4.6). Catalysed by nucleoside-diphosphate kinase: BAU06_08770.
5) New starting compound: CDP <=> dCDP. dCDP + Thioredoxin disulfide + H2O <=> Thioredoxin + CDP (R02024, EC 1.17.4.1). Catalysed by ribonucleoside-diphosphate reductase alpha chain: BAU06_22595; ribonucleoside-diphosphate reductase beta chain: BAU06_22600.
6) dCDP <=> dCTP. ATP + dCDP <=> ADP + dCTP (R02326, EC 2.7.4.6). Catalysed by nucleoside-diphosphate kinase: BAU06_08770.
7) New starting compound: UDP <=> dUDP. dUDP + Thioredoxin disulfide + H2O <=> Thioredoxin + UDP (R02018, EC 1.17.4.1). Catalysed by ribonucleoside-diphosphate reductase alpha chain: BAU06_22595; ribonucleoside-diphosphate reductase beta chain: BAU06_22600.
8) dUDP <=> dUTP. ATP + dUDP <=> ADP + dUTP (R02331, EC 2.7.4.6). Catalysed by nucleoside-diphosphate kinase: BAU06_08770.

## Ubiquinone biosynthesis, prokaryotes, chorismate (+ polyprenyl-PP) => ubiquinol (module M00117, complete in this genome)
1) Chorismate <=> 4-Hydroxybenzoate. 4-Hydroxybenzoate + Pyruvate <=> Chorismate (R01302, EC 4.1.3.40). Catalysed by chorismate lyase: BAU06_15010.
2) 4-Hydroxybenzoate + all-trans-Polyprenyl diphosphate <=> 4-Hydroxy-3-polyprenylbenzoate. all-trans-Polyprenyl diphosphate + 4-Hydroxybenzoate <=> 4-Hydroxy-3-polyprenylbenzoate + Diphosphate (R05000, EC 2.5.1.39). Catalysed by 4-hydroxybenzoate polyprenyltransferase: BAU06_25085.
3) 4-Hydroxy-3-polyprenylbenzoate <=> 2-Polyprenylphenol. 2-Polyprenylphenol + CO2 <=> 4-Hydroxy-3-polyprenylbenzoate (R04985, EC 4.1.1.98). Catalysed by 4-hydroxy-3-polyprenylbenzoate decarboxylase: BAU06_04875; flavin prenyltransferase: BAU06_23715.
4) 2-Polyprenylphenol <=> 2-Polyprenyl-6-hydroxyphenol. 2-Polyprenylphenol + NADPH + H+ + Oxygen <=> 2-Polyprenyl-6-hydroxyphenol + NADP+ + H2O (R08768, EC 1.14.13.240). Catalysed by 2-polyprenylphenol 6-hydroxylase: BAU06_23875.
5) 2-Polyprenyl-6-hydroxyphenol <=> 2-Polyprenyl-6-methoxyphenol. 2-Polyprenyl-6-hydroxyphenol + S-Adenosyl-L-methionine <=> 2-Polyprenyl-6-methoxyphenol + S-Adenosyl-L-homocysteine (R08769, EC 2.1.1.222). Catalysed by 2-polyprenyl-6-hydroxyphenyl methylase / 3-demethylubiquinone-9 3-methyltransferase: BAU06_17955.
6) 2-Polyprenyl-6-methoxyphenol <=> 2-Methoxy-6-all-trans-polyprenyl-1,4-benzoquinol. Reaction R12658. No gene is listed for this step.
7) 2-Methoxy-6-all-trans-polyprenyl-1,4-benzoquinol <=> 5-Methoxy-2-methyl-3-(all-trans-polyprenyl)benzene-1,4-diol. S-Adenosyl-L-methionine + 2-Methoxy-6-all-trans-polyprenyl-1,4-benzoquinol <=> S-Adenosyl-L-homocysteine + 5-Methoxy-2-methyl-3-(all-trans-polyprenyl)benzene-1,4-diol (R09737, EC 2.1.1.201). Catalysed by demethylmenaquinone methyltransferase / 2-methoxy-6-polyprenyl-1,4-benzoquinol methylase: BAU06_23435.
8) 5-Methoxy-2-methyl-3-(all-trans-polyprenyl)benzene-1,4-diol <=> 3-Demethylubiquinol. 5-Methoxy-2-methyl-3-(all-trans-polyprenyl)benzene-1,4-diol + Reduced acceptor + Oxygen <=> 3-Demethylubiquinol + Acceptor + H2O (R12067, EC 1.14.99.60). Catalysed by 3-demethoxyubiquinol 3-hydroxylase: BAU06_02565.
9) 3-Demethylubiquinol <=> Ubiquinol. S-Adenosyl-L-methionine + 3-Demethylubiquinol <=> S-Adenosyl-L-homocysteine + Ubiquinol (R12657, EC 2.1.1.64). Catalysed by 2-polyprenyl-6-hydroxyphenyl methylase / 3-demethylubiquinone-9 3-methyltransferase: BAU06_17955.

## Siroheme biosynthesis, glutamyl-tRNA => siroheme (module M00846, complete in this genome)
1) L-Glutamyl-tRNA(Glu) <=> (S)-4-Amino-5-oxopentanoate. Reaction R04109 (BAU06_23735), as in step 2 of module M00121.
2) (S)-4-Amino-5-oxopentanoate <=> 5-Aminolevulinate. Reaction R02272 (BAU06_22765), as in step 3 of module M00121.
3) 5-Aminolevulinate <=> Porphobilinogen. Reaction R00036 (BAU06_25405), as in step 4 of module M00121.
4) Porphobilinogen <=> Hydroxymethylbilane. Reaction R00084 (BAU06_09100), as in step 5 of module M00121.
5) Hydroxymethylbilane <=> Uroporphyrinogen III. Reaction R03165 (BAU06_09105), as in step 6 of module M00121.
6) Uroporphyrinogen III <=> Precorrin 2. 2 S-Adenosyl-L-methionine + Uroporphyrinogen III <=> 2 S-Adenosyl-L-homocysteine + Precorrin 2 (R03194, EC 2.1.1.107). Catalysed by uroporphyrin-III C-methyltransferase / precorrin-2 dehydrogenase / sirohydrochlorin ferrochelatase: BAU06_04850; uroporphyrin-III C-methyltransferase: BAU06_06710; uroporphyrin-III C-methyltransferase: BAU06_09110.
7) Precorrin 2 <=> Sirohydrochlorin. Precorrin 2 + NAD+ <=> Sirohydrochlorin + NADH + H+ (R03947, EC 1.3.1.76). Catalysed by uroporphyrin-III C-methyltransferase / precorrin-2 dehydrogenase / sirohydrochlorin ferrochelatase: BAU06_04850.
8) Sirohydrochlorin <=> Siroheme. Siroheme + 2 H+ <=> Fe2+ + Sirohydrochlorin (R02864, EC 4.99.1.4). Catalysed by uroporphyrin-III C-methyltransferase / precorrin-2 dehydrogenase / sirohydrochlorin ferrochelatase: BAU06_04850.

## PreQ1 biosynthesis, GTP => 7-Aminomethyl-7-deazaguanine (module M00988, complete in this genome)
1) GTP <=> Formamidopyrimidine nucleoside triphosphate. Reaction R00428 (BAU06_08550, BAU06_17250), as in step 1 of module M00126.
2) Formamidopyrimidine nucleoside triphosphate <=> 2,5-Diaminopyrimidine nucleoside triphosphate. Reaction R05046 (BAU06_08550, BAU06_17250), as in step 2 of module M00126.
3) 2,5-Diaminopyrimidine nucleoside triphosphate <=> 2,5-Diamino-6-(5'-triphosphoryl-3',4'-trihydroxy-2'-oxopentyl)-amino-4-oxopyrimidine. Reaction R05048 (BAU06_08550, BAU06_17250), as in step 3 of module M00126.
4) 2,5-Diamino-6-(5'-triphosphoryl-3',4'-trihydroxy-2'-oxopentyl)-amino-4-oxopyrimidine <=> 7,8-Dihydroneopterin 3'-triphosphate. Reaction R04639 (BAU06_08550, BAU06_17250), as in step 4 of module M00126.
5) 7,8-Dihydroneopterin 3'-triphosphate <=> 6-Carboxy-5,6,7,8-tetrahydropterin. 7,8-Dihydroneopterin 3'-triphosphate + H2O <=> 6-Carboxy-5,6,7,8-tetrahydropterin + Acetaldehyde + Triphosphate (R09959, EC 4.1.2.50). Catalysed by 6-pyruvoyltetrahydropterin/6-carboxytetrahydropterin synthase: BAU06_15175.
6) 6-Carboxy-5,6,7,8-tetrahydropterin <=> 7-Carboxy-7-carbaguanine. 6-Carboxy-5,6,7,8-tetrahydropterin <=> 7-Carboxy-7-carbaguanine + Ammonia (R10002, EC 4.3.99.3). Catalysed by 7-carboxy-7-deazaguanine synthase: BAU06_15170.
7) 7-Carboxy-7-carbaguanine <=> 7-Cyano-7-carbaguanine. 2 ATP + Ammonia + 7-Carboxy-7-carbaguanine <=> 2 AMP + 2 Diphosphate + 7-Cyano-7-carbaguanine (R09978, EC 6.3.4.20). Catalysed by 7-cyano-7-deazaguanine synthase: BAU06_01830.
8) 7-Cyano-7-carbaguanine <=> 7-Aminomethyl-7-carbaguanine. 7-Aminomethyl-7-carbaguanine + 2 NADP+ <=> 7-Cyano-7-carbaguanine + 2 NADPH + 2 H+ (R07605, EC 1.7.1.13). Catalysed by 7-cyano-7-deazaguanine reductase: BAU06_08435.

## Shikimate pathway, phosphoenolpyruvate + erythrose-4P => chorismate (module M00022, complete in this genome)
1) Phosphoenolpyruvate + D-Erythrose 4-phosphate <=> 2-Dehydro-3-deoxy-D-arabino-heptonate 7-phosphate. Phosphoenolpyruvate + D-Erythrose 4-phosphate + H2O <=> 2-Dehydro-3-deoxy-D-arabino-heptonate 7-phosphate + Orthophosphate (R01826, EC 2.5.1.54). Catalysed by 3-deoxy-7-phosphoheptulonate synthase: BAU06_16715, BAU06_18055.
2) 2-Dehydro-3-deoxy-D-arabino-heptonate 7-phosphate <=> 3-Dehydroquinate. 2-Dehydro-3-deoxy-D-arabino-heptonate 7-phosphate <=> 3-Dehydroquinate + Orthophosphate (R03083, EC 4.2.3.4). Catalysed by 3-dehydroquinate synthase: BAU06_25355.
3) 3-Dehydroquinate <=> 3-Dehydroshikimate. 3-Dehydroquinate <=> 3-Dehydroshikimate + H2O (R03084, EC 4.2.1.10). Catalysed by 3-dehydroquinate dehydratase II: BAU06_13850, BAU06_22645.
4) 3-Dehydroshikimate <=> Shikimate. Shikimate + NADP+ <=> 3-Dehydroshikimate + NADPH + H+ (R02413, EC 1.1.1.25). Catalysed by shikimate dehydrogenase: BAU06_22700.
5) Shikimate <=> Shikimate 3-phosphate. ATP + Shikimate <=> ADP + Shikimate 3-phosphate (R02412, EC 2.7.1.71). Catalysed by shikimate kinase: BAU06_25360.
6) Shikimate 3-phosphate <=> 5-O-(1-Carboxyvinyl)-3-phosphoshikimate. Phosphoenolpyruvate + Shikimate 3-phosphate <=> Orthophosphate + 5-O-(1-Carboxyvinyl)-3-phosphoshikimate (R03460, EC 2.5.1.19). Catalysed by 3-phosphoshikimate 1-carboxyvinyltransferase: BAU06_17920.
7) 5-O-(1-Carboxyvinyl)-3-phosphoshikimate <=> Chorismate. 5-O-(1-Carboxyvinyl)-3-phosphoshikimate <=> Chorismate + Orthophosphate (R01714, EC 4.2.3.5). Catalysed by chorismate synthase: BAU06_09535.

## UDP-MurNAc biosynthesis, Fru-6P => UDP-MurNAc (module M00995, complete in this genome)
1) D-Fructose 6-phosphate <=> D-Glucosamine 6-phosphate. L-Glutamine + D-Fructose 6-phosphate <=> L-Glutamate + D-Glucosamine 6-phosphate (R00768, EC 2.6.1.16). Catalysed by glutamine---fructose-6-phosphate transaminase (isomerizing): BAU06_01090.
2) D-Glucosamine 6-phosphate <=> alpha-D-Glucosamine 1-phosphate. alpha-D-Glucosamine 1-phosphate <=> D-Glucosamine 6-phosphate (R02060, EC 5.4.2.10). Catalysed by phosphoglucosamine mutase: BAU06_06250.
3) alpha-D-Glucosamine 1-phosphate <=> N-Acetyl-alpha-D-glucosamine 1-phosphate. Acetyl-CoA + alpha-D-Glucosamine 1-phosphate <=> CoA + N-Acetyl-alpha-D-glucosamine 1-phosphate (R05332, EC 2.3.1.157). Catalysed by bifunctional UDP-N-acetylglucosamine pyrophosphorylase / glucosamine-1-phosphate N-acetyltransferase: BAU06_01065.
4) N-Acetyl-alpha-D-glucosamine 1-phosphate <=> UDP-N-acetyl-alpha-D-glucosamine. UTP + N-Acetyl-alpha-D-glucosamine 1-phosphate <=> Diphosphate + UDP-N-acetyl-alpha-D-glucosamine (R00416, EC 2.7.7.23). Catalysed by bifunctional UDP-N-acetylglucosamine pyrophosphorylase / glucosamine-1-phosphate N-acetyltransferase: BAU06_01065.
5) UDP-N-acetyl-alpha-D-glucosamine <=> UDP-N-acetyl-3-(1-carboxyvinyl)-D-glucosamine. Phosphoenolpyruvate + UDP-N-acetyl-alpha-D-glucosamine <=> UDP-N-acetyl-3-(1-carboxyvinyl)-D-glucosamine + Orthophosphate (R00660, EC 2.5.1.7). Catalysed by UDP-N-acetylglucosamine 1-carboxyvinyltransferase: BAU06_00865, BAU06_03990.
6) UDP-N-acetyl-3-(1-carboxyvinyl)-D-glucosamine <=> UDP-N-acetylmuramate. UDP-N-acetylmuramate + NAD+ <=> UDP-N-acetyl-3-(1-carboxyvinyl)-D-glucosamine + NADH + H+ (R03191, EC 1.3.1.98). Catalysed by UDP-N-acetylmuramate dehydrogenase: BAU06_05855. Alternatively: UDP-N-acetylmuramate + NADP+ <=> UDP-N-acetyl-3-(1-carboxyvinyl)-D-glucosamine + NADPH + H+ (R03192, EC 1.3.1.98). Catalysed by UDP-N-acetylmuramate dehydrogenase: BAU06_05855.

## Tryptophan biosynthesis, chorismate => tryptophan (module M00023, complete in this genome)
1) Chorismate <=> Anthranilate. Chorismate + Ammonia <=> Anthranilate + Pyruvate + H2O (R00985, EC 4.1.3.27). Catalysed by anthranilate synthase component I: BAU06_23900; anthranilate synthase component II: BAU06_23905. Alternatively: Chorismate + L-Glutamine <=> Anthranilate + Pyruvate + L-Glutamate (R00986, EC 4.1.3.27). Catalysed by anthranilate synthase component I: BAU06_23900; anthranilate synthase component II: BAU06_23905.
2) Anthranilate <=> N-(5-Phospho-D-ribosyl)anthranilate. N-(5-Phospho-D-ribosyl)anthranilate + Diphosphate <=> Anthranilate + 5-Phospho-alpha-D-ribose 1-diphosphate (R01073, EC 2.4.2.18). Catalysed by anthranilate phosphoribosyltransferase: BAU06_23910.
3) N-(5-Phospho-D-ribosyl)anthranilate <=> 1-(2-Carboxyphenylamino)-1-deoxy-D-ribulose 5-phosphate (R03509, EC 5.3.1.24). Catalysed by phosphoribosylanthranilate isomerase: BAU06_09575.
4) 1-(2-Carboxyphenylamino)-1-deoxy-D-ribulose 5-phosphate <=> Indoleglycerol phosphate. 1-(2-Carboxyphenylamino)-1-deoxy-D-ribulose 5-phosphate <=> Indoleglycerol phosphate + CO2 + H2O (R03508, EC 4.1.1.48). Catalysed by indole-3-glycerol phosphate synthase: trpC (BAU06_23915).
5) Indoleglycerol phosphate <=> L-Tryptophan. L-Serine + Indoleglycerol phosphate <=> L-Tryptophan + D-Glyceraldehyde 3-phosphate + H2O (R02722, EC 4.2.1.20). Catalysed by tryptophan synthase alpha chain: BAU06_07775; tryptophan synthase beta chain: BAU06_07770.

## Ornithine biosynthesis, glutamate => ornithine (module M00028, complete in this genome)
1) L-Glutamate <=> N-Acetyl-L-glutamate. Acetyl-CoA + L-Glutamate <=> CoA + N-Acetyl-L-glutamate (R00259, EC 2.3.1.1). Catalysed by glutamate N-acetyltransferase / amino-acid N-acetyltransferase: BAU06_22865; amino-acid N-acetyltransferase: BAU06_16970.
2) N-Acetyl-L-glutamate <=> N-Acetyl-L-glutamate 5-phosphate. ATP + N-Acetyl-L-glutamate <=> ADP + N-Acetyl-L-glutamate 5-phosphate (R02649, EC 2.7.2.8). Catalysed by acetylglutamate kinase: BAU06_23955.
3) N-Acetyl-L-glutamate 5-phosphate <=> N-Acetyl-L-glutamate 5-semialdehyde. N-Acetyl-L-glutamate 5-semialdehyde + Orthophosphate + NADP+ <=> N-Acetyl-L-glutamate 5-phosphate + NADPH + H+ (R03443, EC 1.2.1.38). Catalysed by N-acetyl-gamma-glutamyl-phosphate reductase: BAU06_22510.
4) N-Acetyl-L-glutamate 5-semialdehyde <=> N-Acetylornithine. N-Acetylornithine + 2-Oxoglutarate <=> N-Acetyl-L-glutamate 5-semialdehyde + L-Glutamate (R02283, EC 2.6.1.11). Catalysed by acetylornithine/N-succinyldiaminopimelate aminotransferase: BAU06_00505.
5) N-Acetylornithine <=> L-Ornithine. N-Acetylornithine + H2O <=> Acetate + L-Ornithine (R00669, EC 3.5.1.16). Catalysed by acetylornithine deacetylase: BAU06_07765, BAU06_13890. Alternatively: N-Acetylornithine + L-Glutamate <=> L-Ornithine + N-Acetyl-L-glutamate (R02282, EC 2.3.1.35). Catalysed by glutamate N-acetyltransferase / amino-acid N-acetyltransferase: BAU06_22865.

## Threonine biosynthesis, aspartate => homoserine => threonine (module M00018, complete in this genome)
1) L-Aspartate <=> 4-Phospho-L-aspartate. Reaction R00480 (BAU06_07175), as in step 1 of module M00016.
2) 4-Phospho-L-aspartate <=> L-Aspartate 4-semialdehyde. Reaction R02291 (BAU06_09560), as in step 2 of module M00016.
3) L-Aspartate 4-semialdehyde <=> L-Homoserine. L-Homoserine + NAD+ <=> L-Aspartate 4-semialdehyde + NADH + H+ (R01773, EC 1.1.1.3). Catalysed by homoserine dehydrogenase: BAU06_17165. Alternatively: L-Homoserine + NADP+ <=> L-Aspartate 4-semialdehyde + NADPH + H+ (R01775, EC 1.1.1.3). Catalysed by homoserine dehydrogenase: BAU06_17165.
4) L-Homoserine <=> O-Phospho-L-homoserine. ATP + L-Homoserine <=> ADP + O-Phospho-L-homoserine (R01771, EC 2.7.1.39). Catalysed by homoserine kinase type II: BAU06_09485.
5) O-Phospho-L-homoserine <=> L-Threonine. O-Phospho-L-homoserine + H2O <=> L-Threonine + Orthophosphate (R01466, EC 4.2.3.1). Catalysed by threonine synthase: BAU06_17160.

## Pyrimidine deoxyribonucleotide biosynthesis, UDP => dTTP (module M00938, complete in this genome)
1) UDP <=> dUDP. Reaction R02018 (BAU06_22595, BAU06_22600), as in step 7 of module M00053.
2) dUDP <=> dUTP. Reaction R02331 (BAU06_08770), as in step 8 of module M00053.
3) dUTP <=> dUMP. dUTP + H2O <=> dUMP + Diphosphate (R02100, EC 3.6.1.23). Catalysed by dUTP diphosphatase: BAU06_16250.
4) dUMP <=> dTMP. dUMP + 5,10-Methylenetetrahydrofolate <=> Dihydrofolate + dTMP (R02101, EC 2.1.1.45). Catalysed by thymidylate synthase: BAU06_02555.
5) dTMP <=> dTDP. ATP + dTMP <=> ADP + dTDP (R02094, EC 2.7.4.9). Catalysed by dTMP kinase: BAU06_14645.
6) dTDP <=> dTTP. ATP + dTDP <=> ADP + dTTP (R02093, EC 2.7.4.6). Catalysed by nucleoside-diphosphate kinase: BAU06_08770.

## Adenine ribonucleotide degradation, AMP => Urate (module M00958, complete in this genome)
1) AMP <=> IMP. Reaction R00181. No gene is listed for this step.
2) IMP <=> Inosine. IMP + H2O <=> Inosine + Orthophosphate (R01126, EC 3.1.3.5). Catalysed by 5'-nucleotidase: BAU06_01855; 5'/3'-nucleotidase: BAU06_15150.
3) From the substrate of step 1: AMP <=> Adenosine. AMP + H2O <=> Adenosine + Orthophosphate (R00183, EC 3.1.3.5). Catalysed by 5'-nucleotidase: BAU06_01855; 5'/3'-nucleotidase: BAU06_15150.
4) Adenosine <=> Inosine. Adenosine + H2O <=> Inosine + Ammonia (R01560, EC 3.5.4.4). Catalysed by purine-nucleoside/S-methyl-5'-thioadenosine phosphorylase / adenosine deaminase: BAU06_18230.
5) Inosine <=> Hypoxanthine. Inosine + Orthophosphate <=> Hypoxanthine + alpha-D-Ribose 1-phosphate (R01863, EC 2.4.2.1). Catalysed by purine-nucleoside/S-methyl-5'-thioadenosine phosphorylase / adenosine deaminase: BAU06_18230.
6) Hypoxanthine <=> Xanthine. Hypoxanthine + NAD+ + H2O <=> Xanthine + NADH + H+ (R01768, EC 1.17.1.4). Catalysed by xanthine dehydrogenase YagR molybdenum-binding subunit: BAU06_12965, BAU06_22220; xanthine dehydrogenase YagS FAD-binding subunit: BAU06_12960, BAU06_22225; xanthine dehydrogenase YagT iron-sulfur-binding subunit: BAU06_12955, BAU06_22230.
7) Xanthine <=> Urate. Xanthine + NAD+ + H2O <=> Urate + NADH + H+ (R02103, EC 1.17.1.4). Catalysed by xanthine dehydrogenase YagR molybdenum-binding subunit: BAU06_12965, BAU06_22220; xanthine dehydrogenase YagS FAD-binding subunit: BAU06_12960, BAU06_22225; xanthine dehydrogenase YagT iron-sulfur-binding subunit: BAU06_12955, BAU06_22230.

## Guanine ribonucleotide biosynthesis, IMP => GDP,GTP (module M00050, complete in this genome)
1) IMP <=> Xanthosine 5'-phosphate. IMP + NAD+ + H2O <=> Xanthosine 5'-phosphate + NADH + H+ (R01130, EC 1.1.1.205). Catalysed by IMP dehydrogenase: BAU06_15965.
2) Xanthosine 5'-phosphate <=> GMP. ATP + Xanthosine 5'-phosphate + Ammonia <=> AMP + Diphosphate + GMP (R01230, EC 6.3.5.2). Catalysed by GMP synthase (glutamine-hydrolysing): BAU06_11705, BAU06_15960. Alternatively: ATP + Xanthosine 5'-phosphate + L-Glutamine + H2O <=> AMP + Diphosphate + GMP + L-Glutamate (R01231, EC 6.3.5.2). Catalysed by GMP synthase (glutamine-hydrolysing): BAU06_11705, BAU06_15960.
3) GMP <=> GDP. ATP + GMP <=> ADP + GDP (R00332, EC 2.7.4.8). Catalysed by guanylate kinase: BAU06_14580.
4) GDP <=> GTP. ATP + GDP <=> ADP + GTP (R00330, EC 2.7.4.6). Catalysed by nucleoside-diphosphate kinase: BAU06_08770.

## Pyrimidine ribonucleotide biosynthesis, UMP => UDP/UTP,CDP/CTP (module M00052, complete in this genome)
1) UMP <=> UDP. ATP + UMP <=> ADP + UDP (R00158, EC 2.7.4.22). Catalysed by uridylate kinase: BAU06_11620.
2) UDP <=> UTP. ATP + UDP <=> ADP + UTP (R00156, EC 2.7.4.6). Catalysed by nucleoside-diphosphate kinase: BAU06_08770.
3) UTP <=> CTP. ATP + UTP + Ammonia <=> ADP + Orthophosphate + CTP (R00571, EC 6.3.4.2). Catalysed by CTP synthase: BAU06_08165. Alternatively: ATP + UTP + L-Glutamine + H2O <=> ADP + Orthophosphate + CTP + L-Glutamate (R00573, EC 6.3.4.2). Catalysed by CTP synthase: BAU06_08165.
4) CTP <=> CDP. ATP + CDP <=> ADP + CTP (R00570, EC 2.7.4.6). Catalysed by nucleoside-diphosphate kinase: BAU06_08770.

## Ectoine biosynthesis, aspartate => ectoine (module M00033, complete in this genome)
1) L-Aspartate <=> 4-Phospho-L-aspartate. Reaction R00480 (BAU06_07175), as in step 1 of module M00016.
2) 4-Phospho-L-aspartate <=> L-Aspartate 4-semialdehyde. Reaction R02291 (BAU06_09560), as in step 2 of module M00016.
3) L-Aspartate 4-semialdehyde <=> L-2,4-Diaminobutanoate. L-Glutamate + L-Aspartate 4-semialdehyde <=> 2-Oxoglutarate + L-2,4-Diaminobutanoate (R06977, EC 2.6.1.76). Catalysed by diaminobutyrate-2-oxoglutarate transaminase: BAU06_08660, BAU06_10730.
